One subsystem of KBase model GCF_000964565.1, a genome-scale metabolic model of Yersinia ruckeri: 60 reactions and 45 genes.
The model file names no subsystems; reactions are grouped by the subsystem or pathway that their identifiers have in BiGG, VMH, KEGG or MetaCyc, so a group may be only a fragment of its pathway.

1. ATP:AMP phosphotransferase, EC 2.7.4.3
   ATP + AMP + H+ <=> 2 ADP  (cytosol)
   Genes: UGYR_RS14730

2. AMP phosphoribohydrolase, EC 3.2.2.4
   H2O + AMP <=> ribose-5-phosphate + Adenine  (cytosol)
   Genes: UGYR_RS01785

3. AMP:diphosphate phospho-D-ribosyltransferase, EC 2.4.2.7, 2.4.2.8
   PRPP + Adenine => PPi + AMP + H+  (cytosol)
   Genes: UGYR_RS14680 and UGYR_RS11205

4. Adenosine:phosphate alpha-D-ribosyltransferase, EC 2.4.2.1
   Phosphate + Adenosine <=> Adenine + Ribose 1-phosphate  (cytosol)
   Genes: UGYR_RS12770

5. Deoxyadenosine:orthophosphate ribosyltransferase, EC 2.4.2.1
   Phosphate + Deoxyadenosine <=> Adenine + deoxyribose-1-phosphate  (cytosol)
   Genes: UGYR_RS12770

6. Deoxyguanosine:orthophosphate ribosyltransferase, EC 2.4.2.1, 2.4.2.4
   Phosphate + Deoxyguanosine <=> Guanine + deoxyribose-1-phosphate  (cytosol)
   Genes: UGYR_RS12770

7. guanosine:phosphate alpha-D-ribosyltransferase, EC 2.4.2.1, 2.4.2.15
   Phosphate + Guanosine <=> Guanine + Ribose 1-phosphate  (cytosol)
   Genes: UGYR_RS12770

8. GMP:diphosphate 5-phospho-alpha-D-ribosyltransferase, EC 2.4.2.22, 2.4.2.7, 2.4.2.8
   PRPP + Guanine => PPi + H+ + GMP  (cytosol)
   Genes: UGYR_RS13340 or UGYR_RS14220

9. inosine-5'-phosphate:NADP+ oxidoreductase (aminating), EC 1.6.6.8, 1.7.1.7
   NADPH + 2 H+ + GMP => NADP + NH3 + IMP  (cytosol)
   Genes: UGYR_RS13240

10. IMP:L-aspartate ligase (GDP-forming), EC 6.3.4.4
   GTP + L-Aspartate + IMP => Phosphate + GDP + 2 H+ + Adenylosuccinate  (cytosol)
   Genes: UGYR_RS11785

11. N6-(1,2-dicarboxyethyl)AMP AMP-lyase (fumarate-forming), EC 4.3.2.2
   Adenylosuccinate <=> AMP + Fumarate  (cytosol)
   Genes: UGYR_RS00415

12. 1-(5'-Phosphoribosyl)-5-amino-4-(N-succinocarboxamide)-imidazole AMP-lyase, EC 4.3.2.2
   SAICAR <=> H+ + Fumarate + AICAR  (cytosol)
   Genes: UGYR_RS00415

13. 10-Formyltetrahydrofolate:5'-phosphoribosyl-5-amino-4-imidazolecarboxamide formyltransferase, EC 2.1.2.3
   10-Formyltetrahydrofolate + AICAR <=> Tetrahydrofolate + FAICAR  (cytosol)
   Genes: UGYR_RS08695

14. 10-Formyltetrahydrofolate:5'-phosphoribosylglycinamide formyltransferase, EC 2.1.2.2
   10-Formyltetrahydrofolate + GAR <=> H+ + Tetrahydrofolate + N-Formyl-GAR  (cytosol)
   Genes: UGYR_RS05580

15. 5'-Phosphoribosylformylglycinamide:L-glutamine amido-ligase (ADP-forming), EC 6.3.5.3
   H2O + ATP + L-Glutamine + N-Formyl-GAR => ADP + Phosphate + L-Glutamate + H+ + 5'-Phosphoribosylformylglycinamidine  (cytosol)
   Genes: UGYR_RS06030

16. 2-(Formamido)-N1-(5-phosphoribosyl)acetamidine cyclo-ligase (ADP-forming), EC 6.3.3.1
   ATP + 5'-Phosphoribosylformylglycinamidine <=> ADP + Phosphate + H+ + AIR  (cytosol)
   Genes: UGYR_RS05575

17. IMP 1,2-hydrolase (decyclizing), EC 2.1.2.3, 3.5.4.10
   H2O + IMP <=> FAICAR  (cytosol)
   Genes: UGYR_RS08695

18. Inosine 5'-monophosphate phosphohydrolase, EC 3.1.3.5, 3.1.3.99
   H2O + IMP => Phosphate + Inosine  (cytosol)
   Genes: UGYR_RS15515 and UGYR_RS14755

19. inosine:phosphate alpha-D-ribosyltransferase, EC 2.4.2.1, 2.4.2.15
   Phosphate + Inosine <=> HYXN + Ribose 1-phosphate  (cytosol)
   Genes: UGYR_RS12770

20. IMP:diphosphate phospho-D-ribosyltransferase, EC 2.4.2.8
   PRPP + HYXN => PPi + H+ + IMP  (cytosol)
   Genes: UGYR_RS13340

21. IMP:NAD+ oxidoreductase, EC 1.1.1.205
   H2O + NAD + IMP <=> NADH + H+ + XMP  (cytosol)
   Genes: UGYR_RS05805

22. Xanthosine 5'-phosphate phosphohydrolase, EC 3.1.3.5
   H2O + XMP => Phosphate + Xanthosine  (cytosol)
   Genes: UGYR_RS15515 and UGYR_RS14755

23. Xanthosine:orthophosphate ribosyltransferase, EC 2.4.2.-, 2.4.2.1
   Phosphate + Xanthosine <=> XAN + Ribose 1-phosphate  (cytosol)
   Genes: UGYR_RS12770

24. XMP:pyrophosphate phosphoribosyltransferase, EC 2.4.2.22, 2.4.2.8
   PRPP + XAN => PPi + H+ + XMP  (cytosol)
   Genes: UGYR_RS13340 or UGYR_RS14220

25. Xanthosine-5'-phosphate:L-glutamine amido-ligase (AMP-forming), EC 6.3.5.2
   H2O + ATP + L-Glutamine + XMP => PPi + AMP + L-Glutamate + 3 H+ + GMP  (cytosol)

26. Guanosine 5'-monophosphate phosphohydrolase, EC 3.1.3.5
   H2O + GMP => Phosphate + Guanosine  (cytosol)
   Genes: UGYR_RS15515 and UGYR_RS14755

27. ATP:guanosine 5'-phosphotransferase, EC 2.7.1.73
   ATP + Guanosine <=> ADP + H+ + GMP  (cytosol)
   Genes: UGYR_RS14745

28. ATP:GMP phosphotransferase, EC 2.7.4.8
   ATP + H+ + GMP <=> ADP + GDP  (cytosol)
   Genes: UGYR_RS09995 and UGYR_RS12175

29. ATP:inosine 5'-phosphotransferase, EC 2.7.1.73
   ATP + Inosine <=> ADP + H+ + IMP  (cytosol)
   Genes: UGYR_RS14745

30. Deoxyinosine:orthophosphate ribosyltransferase, EC 2.4.2.1, 2.4.2.4
   Phosphate + Deoxyinosine <=> HYXN + deoxyribose-1-phosphate  (cytosol)
   Genes: UGYR_RS12770

31. 1-(5-Phospho-D-ribosyl)-5-amino-4-imidazolecarboxylate carboxy-lyase, EC 4.1.1.21
   H+ + 5'-Phosphoribosyl-4-carboxy-5-aminoimidazole => CO2 + AIR  (cytosol)
   Genes: (UGYR_RS14865 and UGYR_RS14870) or UGYR_RS14865 or UGYR_RS14870

32. 2'-Deoxyguanosine 5'-monophosphate phosphohydrolase, EC 3.1.3.5
   H2O + dGMP => Phosphate + Deoxyguanosine  (cytosol)
   Genes: UGYR_RS15515 and UGYR_RS14755

33. 2'-Deoxyguanosine 5'-triphosphate:oxydized-thioredoxin 2'-oxidoreductase, EC 1.17.4.2
   GTP + trdrd => H2O + dGTP + trdox  (cytosol)
   Genes: UGYR_RS12220

34. ATP:dGDP phosphotransferase, EC 2.7.4.6
   ATP + dGDP <=> ADP + dGTP  (cytosol)
   Genes: UGYR_RS05855

35. rxn04457
   5-Hydroxy-2-oxo-4-ureido-2,5-dihydro-1H-imidazole-5-carboxylate => CO2 + (R)-Allantoin  (cytosol)

36. 5-phosphoribosylamine:diphosphate phospho-alpha-D-ribosyltransferase (glutamate-amidating), EC 2.4.2.14
   H2O + L-Glutamine + PRPP => PPi + L-Glutamate + H+ + 5-Phosphoribosylamine  (cytosol)
   Genes: UGYR_RS04925

37. 5-Phospho-D-ribosylamine:glycine ligase (ADP-forming), EC 6.3.4.13
   ATP + Glycine + 5-Phosphoribosylamine => ADP + Phosphate + H+ + GAR  (cytosol)
   Genes: UGYR_RS08700

38. ATP:GDP phosphotransferase, EC 2.7.4.6
   ATP + GDP <=> ADP + GTP  (cytosol)
   Genes: UGYR_RS05855

39. Adenosine 5'-monophosphate phosphohydrolase, EC 3.1.3.5
   H2O + AMP => Phosphate + Adenosine  (cytosol)
   Genes: UGYR_RS15515 and UGYR_RS14755

40. Adenosine aminohydrolase, EC 3.5.4.4
   H2O + H+ + Adenosine => NH3 + Inosine  (cytosol)
   Genes: UGYR_RS01705

41. P1,P4-bis(5'-adenosyl)-tetraphosphate nucleotidebisphosphohydrolase, EC 3.6.1.41
   H2O + AppppA => 2 ADP  (cytosol)
   Genes: UGYR_RS12985

42. ATP:(d)GMP phosphotransferase, EC 2.7.4.12, 2.7.4.8
   ATP + H+ + dGMP <=> ADP + dGDP  (cytosol)
   Genes: UGYR_RS09995 and UGYR_RS12175

43. 1-(5-Phosphoribosyl)-5-amino-4-carboxyimidazole:L-aspartate ligase (ADP-forming), EC 6.3.2.6
   ATP + L-Aspartate + 5'-Phosphoribosyl-4-carboxy-5-aminoimidazole => ADP + Phosphate + H+ + SAICAR  (cytosol)
   Genes: UGYR_RS05520

44. ATP:IDP phosphotransferase, EC 2.7.4.6
   ATP + IDP <=> ADP + ITP  (cytosol)
   Genes: UGYR_RS05855

45. ADPribose ribophosphohydrolase, EC 3.6.1.-, 3.6.1.13, 3.6.1.21
   H2O + ADPribose => AMP + 2 H+ + ribose-5-phosphate  (cytosol)
   Genes: UGYR_RS07645

46. 2'-Deoxyadenosine 5'-diphosphate:oxidized-thioredoxin 2'-oxidoreductase, EC 1.17.4.1
   ADP + trdrd => H2O + dADP + trdox  (cytosol)
   Genes: UGYR_RS04645 or (UGYR_RS06435 and UGYR_RS06430 and UGYR_RS06440) or UGYR_RS04640

47. ATP:dAMP phosphotransferase, EC 2.7.4.11, 2.7.4.3
   ATP + H+ + dAMP <=> ADP + dADP  (cytosol)
   Genes: UGYR_RS14730

48. ATP:dADP phosphotransferase, EC 2.7.4.6
   ATP + dADP <=> ADP + dATP  (cytosol)
   Genes: UGYR_RS05855

49. ATP:sulfate adenylyltransferase, EC 2.7.7.4
   ATP + Sulfate <=> PPi + APS  (cytosol)
   Genes: UGYR_RS13535 or UGYR_RS13540

50. ATP:adenylylsulfate 3'-phosphotransferase, EC 2.7.1.25
   ATP + APS <=> ADP + 3-phosphoadenylylsulfate + H+  (cytosol)
   Genes: UGYR_RS13545

51. ATP:GTP 3'-diphosphotransferase, EC 2.7.6.5
   ATP + GTP <=> AMP + 2 H+ + Guanosine 5'-triphosphate,3'-diphosphate  (cytosol)
   Genes: UGYR_RS13470 or UGYR_RS10005

52. Guanosine 3'-diphosphate 5'-triphosphate 5'-phosphohydrolase, EC 3.6.1.11, 3.6.1.40
   H2O + Guanosine 5'-triphosphate,3'-diphosphate => Phosphate + H+ + Guanosine 3',5'-bis(diphosphate)  (cytosol)
   Genes: UGYR_RS09435

53. guanosine-3',5'-bis(diphosphate) 3'-diphosphohydrolase, EC 3.1.7.2
   H2O + Guanosine 3',5'-bis(diphosphate) => PPi + GDP  (cytosol)
   Genes: UGYR_RS10005 and UGYR_RS13470

54. ATP diphosphate-lyase (cyclizing; 3',5'-cyclic-AMP-forming), EC 4.6.1.1
   ATP => PPi + H+ + cAMP  (cytosol)
   Genes: (UGYR_RS15830 and UGYR_RS07690 and UGYR_RS09305) or (UGYR_RS15830 and UGYR_RS07690 and UGYR_RS09305)

55. 2',3'-Cyclic AMP 3'-nucleotidohydrolase, EC 3.1.4.16
   H2O + 2',3'-Cyclic AMP => H+ + 3'-AMP  (cytosol)
   Genes: UGYR_RS11890 and UGYR_RS15515

56. 2',3'-Cyclic GMP 3'-nucleotidohydrolase, EC 3.1.4.16
   H2O + 2',3'-Cyclic GMP => H+ + Gp  (cytosol)
   Genes: UGYR_RS11890 and UGYR_RS15515

57. 2'-Deoxyadenosine 5'-monophosphate phosphohydrolase, EC 3.1.3.5
   H2O + dAMP => Phosphate + Deoxyadenosine  (cytosol)
   Genes: UGYR_RS15515 and UGYR_RS14755

58. Deoxyadenosine aminohydrolase, EC 3.5.4.4
   H2O + H+ + Deoxyadenosine => NH3 + Deoxyinosine  (cytosol)
   Genes: UGYR_RS01705

59. 2'-Deoxyguanosine 5'-diphosphate:oxidized-thioredoxin 2'-oxidoreductase, EC 1.17.4.1
   GDP + trdrd => H2O + dGDP + trdox  (cytosol)
   Genes: UGYR_RS04645 or (UGYR_RS06435 and UGYR_RS06440 and UGYR_RS06430) or UGYR_RS04640

60. 2'-Deoxyadenosine 5'-triphosphate:oxydized-thioredoxin 2'-oxidoreductase, EC 1.17.4.2
   ATP + trdrd => H2O + dATP + trdox  (cytosol)
   Genes: UGYR_RS12220

Subsystem: Purine metabolism